One subsystem of blankName (saracardoso/Metabolic_Models), a genome-scale metabolic model of Homo sapiens: 53 reactions and 40 genes.

- H+ + phenylalanine → CO2 + phenethylamine in the cytosol. MAR04681 (EC 4.1.1.28), encoded by DDC. Closed in the default model.
- H2O + O2 + phenethylamine → H+ + H2O2 + NH3 + phenylacetaldehyde in the cytosol. MAR04682 (EC 1.4.3.4, 1.4.3.21), encoded by AOC1 or MAOB or AOC3 or AOC2 or MAOA. Closed in the default model.
- H2O + NAD+ + phenylacetaldehyde → 2 H+ + NADH + phenylacetate in the cytosol. MAR04683 (EC 1.2.1.5, 1.2.1.39), encoded by ALDH3B1 or ALDH3A1 or ALDH3B2 or ALDH1A3. PMID 15230339. Closed in the default model.
- 2 H+ + NADPH + phenylacetate → H2O + NADP+ + phenylacetaldehyde in the cytosol. MAR04686 (EC 1.2.1.5), encoded by ALDH3B1 or ALDH3A1 or ALDH3B2 or ALDH1A3. PMID 17379813, 18621017. Closed in the default model.
- H+ + NADPH + O2 + phenethylamine → H2O + NADP+ + tyramine in the cytosol. Formation of Tyraminium, no gene assigned. PMID 23683503. Closed in the default model.
- PAPS + tyramine → H+ + PAP + tyramine-O-sulfate in the cytosol. MAR08535 (EC 2.8.2.1), encoded by SULT1A1 or SULT1A2 or SULT1A4 or SULT1A3. Closed in the default model.
- H+ + NADPH + O2 + tyramine → dopamine + H2O + NADP+ in the cytosol. Formation of Dopamine, no gene assigned. PMID 23683503. Closed in the default model.
- dopamine + PAPS → dopamine-3-O-sulfate + H+ + PAP in the cytosol. MAR07689 (EC 2.8.2.1), encoded by SULT1A1 or SULT1A2 or SULT1A4 or SULT1A3.
- dopamine + PAPS → H+ + PAP + Dopamine 4-O-Sulphate in the cytosol. Dopamine 4-O-Sulfotransferase (EC 2.8.2.1), encoded by SULT1A1 or SULT1A3. PMID 23683503.
- dopamine + UDP-glucuronate → H+ + UDP + Dopamine-4-O-Glucuronide in the cytosol. Dopamine 4-O-Glucuronidation (EC 2.4.1.17), encoded by (CHPF and CHSY1) or CSGALNACT1 or CSGALNACT2 or CHSY3. PMID 19116261. Closed in the default model.
- dopamine + UDP-glucuronate → H+ + UDP + Dopamine-3-O-Glucuronide in the cytosol. Dopamine 3-O-Glucuronidation (EC 2.4.1.17), encoded by (CHPF and CHSY1) or CSGALNACT1 or CSGALNACT2 or CHSY3. PMID 23683503. Closed in the default model.
- 2 dopamine + O2 → 2 dopamine-O-quinone + 2 H2O in the cytosol. Tyrosinase: Dopamine Oxidation (EC 1.14.18.1), encoded by TYR. PMID 10563835. Closed in the default model.
- cysteine + dopamine-O-quinone → 5-S-Cysteinyldopamine in the cytosol. Dopamine-O-Quinone Cysteine Addition, no gene assigned. PMID 9952424. Closed in the default model.
- homogentisate + NADPH + O2 → CO2 + gentisate aldehyde + H2O + NADP+ in the cytosol. MAR04702 (EC 4.1.1.-), no gene assigned.
- gentisate aldehyde + H2O + NAD+ → 2,5-dihydroxybenzoate + 2 H+ + NADH in the cytosol. MAR04703 (EC 1.2.1.29), encoded by AOX1. PMID 11569919, 16143537. Closed in the default model.
- gentisate aldehyde + H2O + O2 → 2,5-dihydroxybenzoate + H+ + H2O2 in the cytosol. MAR04704 (EC 1.2.3.1), encoded by AOX1. PMID 11569919, 16143537.
- H+ + NADPH + O2 → H2O2 + NADP+ in the cytosol. MAR07701 (EC 1.11.1.-, 1.6.3.1), encoded by DUOX1 or DUOX2. Closed in the default model.
- noradrenaline + PAPS → H+ + norepinephrine sulfate + PAP in the cytosol. MAR08094, encoded by SULT1A3.
- H2O + methylamine + O2 → formaldehyde + H+ + H2O2 + NH3 in the cytosol. MAR08529 (EC 1.4.3.6, 1.4.3.21, 1.4.3.22), encoded by AOC1 or AOC3 or AOC2. Closed in the default model.
- formaldehyde + GSH ⇌ hydroxymethylglutathione in the cytosol. MAR03935 (EC 4.4.1.22), encoded by HMGCL.
- formaldehyde + GSH + NAD+ → formylglutathione + H+ + NADH in the cytosol. MAR08530 (EC 1.1.1.1), encoded by ADHFE1 or ADH6 or ADH1A or ADH7 or ADH1B or ADH5 or ADH4 or ADH1C. Closed in the default model.
- PAPS + triiodothyronine → 3,5,3-triiodothyronine-4-sulfate + H+ + PAP in the cytosol. MAR08534 (EC 2.8.2.1), encoded by SULT1A1 or SULT1A2 or SULT1A4 or SULT1A3. Closed in the default model.
- O2 + tetrahydrobiopterin + tyrosine → 4alpha-hydroxytetrahydrobiopterin + L-dopa in the cytosol. MAR08537 (EC 1.14.16.2), encoded by TH. Closed in the default model.
- 2 L-dopa + O2 → 2 H2O + 2 L-dopaquinone in the cytosol. MAR08542 (EC 1.14.18.1), encoded by TYR. Closed in the default model.
- O2 + 2 tyrosine → 2 L-dopa in the cytosol. MAR08541 (EC 1.14.18.1), encoded by TYR.
- H2O + methylamine + O2 → formaldehyde + H2O2 + NH4+ in the cytosol. Methylamine Oxidase (EC 1.4.3.6), encoded by AOC1 or AOC3 or AOC2. PMID 11136547, 14715500, 9131641. Closed in the default model.
- acetyl-CoA + tyrosine → CoA + H+ + N-Acetyl-Tyrosine in the mitochondria. Acetylation of Tyrosine (EC 2.3.1.1), no gene assigned. PMID 7705801, 2507878, 11005799. Closed in the default model.
- fumarylacetoacetate + H+ + NADH → NAD+ + Succinyl-Acetoacetate in the cytosol. Alternative Route for Formation of Succinylacetone, from Fumarylacetoacetate, no gene assigned. PMID 270706, 8790725, 12052898, 16448836, 7246125, 8776026.
- H+ + Succinyl-Acetoacetate → CO2 + Succinylacetone in the cytosol. Alternative Route for Formation of Succinylacetone, from Succinyl-Acetoacetate, no gene assigned. PMID 270706, 8790725, 12052898, 16448836, 7246125, 8776026.
- 4-maleylacetoacetate + H+ + NADH → NAD+ + Succinyl-Acetoacetate in the cytosol. Alternative Route for Formation of Succinylacetone, from Maleylacetoacetate, no gene assigned. PMID 270706, 8790725, 12052898, 16448836, 7246125, 8776026. Closed in the default model.
- 3-O-methyldopa + AKG → glutamate + Vanilpyruvic Acid in the cytosol. Formation of Vanilpyruvic Acid from Vanilalanine (EC 2.6.1.2), encoded by GPT2 or GPT. Closed in the default model.
- H+ + NADH + Vanilpyruvic Acid → NAD+ + Vanil-Lactate in the cytosol. Formation of Vanil-Lactate, no gene assigned. Closed in the default model.
- acetyl-CoA + 3-O-methyldopa → CoA + H+ + N-Acetylvanilalanine in the mitochondria. Acetylation of 3-Methoxy-Tyrosine, no gene assigned. Closed in the default model.
- 3,4-dihydroxyphenylacetaldehyde + H+ + NADPH → NADP+ + 3,4-Dihydroxyphenylethanol in the cytosol. 3, 4-Dihydroxyphenylethanol:NADP+ Reductase (EC 1.1.1.2), encoded by AKR1A1. PMID 10797558.
- H2O + 5-S-glutathionyl-L-dopa → glutamate + 5-S-Cysteinylglycine Dopa in the extracellular. Gamma-Glutamyltransferase (EC 2.3.2.2), encoded by GGT5. PMID 9195564. Closed in the default model.
- H2O + 5-S-Cysteinylglycine Dopa → glycine + 5-S-cysteinyldopa in the extracellular. Cysteinylglycine Dipeptidase, no gene assigned. PMID 9195564. Closed in the default model.
- H2O + NAD+ + phenylacetaldehyde → 2 H+ + NADH + phenylacetate in the mitochondria. MAR04685 (EC 1.2.1.5, 1.2.1.39), encoded by ALDH3B1 or ALDH3A1 or ALDH3B2 or ALDH1A3. PMID 15230339. Closed in the default model.
- 2 H+ + NADPH + phenylacetate → H2O + NADP+ + phenylacetaldehyde in the mitochondria. MAR04687 (EC 1.2.1.5), encoded by ALDH3B1 or ALDH3A1 or ALDH3B2 or ALDH1A3. PMID 17379813, 18621017. Closed in the default model.
- 2 H+ + H2O2 + 2 iodide → 2 H2O + iodine in the cytosol. MAR06988 (EC 1.11.1.8), encoded by TPO.
- 3-iodo-L-tyrosine + iodine → 3,5-diiodo-L-tyrosine + H+ + iodide in the cytosol. MAR08543 (EC 1.11.1.8), encoded by TPO.
- iodine + tyrosine → 3-iodo-L-tyrosine + H+ + iodide in the cytosol. MAR08544 (EC 1.11.1.8), encoded by TPO.
- 2 2-carboxy-2,3-dihydro-5,6-dihydroxyindole + O2 → 2 H2O + 2 L-dopachrome in the cytosol. MAR08533 (EC 1.14.18.1), encoded by TYR. Closed in the default model.
- H+ + L-dopachrome → CO2 + 5,6-dihydroxyindole in the cytosol. MAR09733, no gene assigned. Closed in the default model.
- O2 + 2 5,6-dihydroxyindole → 2 H2O + 2 indole-5,6-quinone in the cytosol. MAR09734 (EC 1.14.18.1), encoded by TYR. Closed in the default model.
- 5,6-dihydroxyindole-2-carboxylate + O2 + indole-5,6-quinone → H2O + eumelanin in the cytosol. MAR08540, no gene assigned. Closed in the default model.
- H+ + L-dopachrome + NADH → 2-carboxy-2,3-dihydro-5,6-dihydroxyindole + NAD+ in the cytosol. RE3198C, no gene assigned. PMID 11744399. Closed in the default model.
- H+ + L-dopachrome → CO2 + dopaminochrome in the cytosol. L-Dopachrome Decarboxylation, no gene assigned. PMID 23683503. Closed in the default model.
- 2 dopaminochrome + O2 → 2 H2O + 2 indole-5,6-quinone in the cytosol. Tyrosinase: 5, 6-Dihydroxyindole Oxygen Oxidoreductase (EC 1.14.18.1), encoded by TYR. PMID 24548101. Closed in the default model.
- leukoaminochrome + O2 → H2O2 + 2,3-Dihydro-1H-Indole-5,6-Dione in the cytosol. Leukoaminochrome Autoxidation, no gene assigned. PMID 22966478.
- H+ + NADPH + 2,3-Dihydro-1H-Indole-5,6-Dione → leukoaminochrome + NADP+ in the cytosol. Dt-Diaphorase: NADP Quinone Oxireductase, encoded by NQO1. PMID 22966478.
- H+ + NADH + 2,3-Dihydro-1H-Indole-5,6-Dione → leukoaminochrome + NAD+ in the cytosol. Dt-Diaphorase: NAD Quinone Oxireductase, encoded by NQO1. PMID 22966478.
- 2,3-Dihydro-1H-Indole-5,6-Dione → dopaminochrome in the cytosol. 2, 3-Dihydro-1H-Indole-5, 6-Dione Tautomerization, no gene assigned. Closed in the default model.
- GSH + 2,3-Dihydro-1H-Indole-5,6-Dione → 4-S-Glutathionyl-5,6-Dihydroxyindoline in the cytosol. 2, 3-Dihydro-1H-Indole-5, 6-Dione Glutathione Conjugation (EC 2.5.1.18), encoded by GSTM2. PMID 24548101. Closed in the default model.

Genes: HMGCL, DDC, AOC1, MAOB, AOC3, AOC2, MAOA, ALDH3B1, ALDH3A1, ALDH3B2, ALDH1A3, AOX1, TPO, SULT1A1, SULT1A2, SULT1A4, SULT1A3, DUOX1, DUOX2, ADHFE1, ADH6, ADH1A, ADH7, ADH1B, ADH5, ADH4, ADH1C, TYR, TH, GPT2, GPT, CHPF, CHSY1, CSGALNACT1, CSGALNACT2, CHSY3, AKR1A1, GGT5, NQO1, GSTM2

Subsystem: Tyrosine metabolism